A KEGG organism pathway
Organism: Streptomyces cyaneogriseus (Prokaryotes > Bacteria > Actinomycetota > Streptomyces) (part 1 of 2)
Derived from the reference map by orthology, which does not show that the pathway is active here.

[Reaction sequence 1]
1) Cob(II)yrinate a,c diamide => Adenosyl cobyrinate a,c diamide. 2 ATP + 2 Cob(II)yrinate a,c diamide + [Reduced NADPH---hemoprotein reductase] <=> 2 Triphosphate + 2 Adenosyl cobyrinate a,c diamide + [Oxidized NADPH---hemoprotein reductase] (R12184, EC 2.5.1.17). Catalysed by cob(I)alamin adenosyltransferase: TU94_22605; cob(I)alamin adenosyltransferase: TU94_07855.
2) Adenosyl cobyrinate a,c diamide => Adenosyl cobyrinate hexaamide. Adenosyl cobyrinate a,c diamide + 4 L-Glutamine + 4 ATP + 4 H2O <=> Adenosyl cobyrinate hexaamide + 4 L-Glutamate + 4 Orthophosphate + 4 ADP (R05225, EC 6.3.5.10). Catalysed by adenosylcobyric acid synthase: TU94_07840.
3) Adenosyl cobyrinate hexaamide => Adenosyl cobinamide. ATP + Adenosyl cobyrinate hexaamide + (R)-1-Aminopropan-2-ol <=> ADP + Orthophosphate + Adenosyl cobinamide (R07302, EC 6.3.1.10). Catalysed by adenosylcobinamide-phosphate synthase: TU94_07835.
4) Adenosyl cobinamide => Adenosyl cobinamide phosphate. Adenosyl cobinamide + ATP <=> Adenosyl cobinamide phosphate + ADP (R05221, EC 2.7.1.156). Catalysed by adenosylcobinamide kinase / adenosylcobinamide-phosphate guanylyltransferase: TU94_09455. Alternatively: Adenosyl cobinamide + GTP <=> Adenosyl cobinamide phosphate + GDP (R06558, EC 2.7.1.156). Catalysed by adenosylcobinamide kinase / adenosylcobinamide-phosphate guanylyltransferase: TU94_09455.
  Alternative to steps 3-4: Adenosyl cobyrinate hexaamide => Adenosyl cobinamide phosphate. Adenosyl cobyrinate hexaamide + D-1-Aminopropan-2-ol O-phosphate + ATP <=> Adenosyl cobinamide phosphate + ADP + Orthophosphate (R06529, EC 6.3.1.10). Catalysed by adenosylcobinamide-phosphate synthase: TU94_07835.
5) Adenosyl cobinamide phosphate => Adenosine-GDP-cobinamide. Adenosyl cobinamide phosphate + GTP <=> Adenosine-GDP-cobinamide + Diphosphate (R05222, EC 2.7.7.62). Catalysed by adenosylcobinamide kinase / adenosylcobinamide-phosphate guanylyltransferase: TU94_09455.
6) New starting compound: Dimethylbenzimidazole => N1-(5-Phospho-alpha-D-ribosyl)-5,6-dimethylbenzimidazole. Nicotinate D-ribonucleotide + Dimethylbenzimidazole <=> Nicotinate + N1-(5-Phospho-alpha-D-ribosyl)-5,6-dimethylbenzimidazole + H+ (R04148, EC 2.4.2.21). Catalysed by nicotinate-nucleotide--dimethylbenzimidazole phosphoribosyltransferase: TU94_06475, TU94_09465.
7) N1-(5-Phospho-alpha-D-ribosyl)-5,6-dimethylbenzimidazole => alpha-Ribazole. N1-(5-Phospho-alpha-D-ribosyl)-5,6-dimethylbenzimidazole + H2O <=> alpha-Ribazole + Orthophosphate (R04594, EC 3.1.3.73). Catalysed by ribonuclease H / adenosylcobalamin/alpha-ribazole phosphatase: TU94_09945.
8) Adenosine-GDP-cobinamide + alpha-Ribazole => Cobamide coenzyme. Cobamide coenzyme + GMP <=> Adenosine-GDP-cobinamide + alpha-Ribazole (R05223, EC 2.7.8.26). Catalysed by adenosylcobinamide-GDP ribazoletransferase: TU94_09475.

[Reaction sequence 2]
1) L-Glutamyl-tRNA(Glu) => (S)-4-Amino-5-oxopentanoate. L-Glutamyl-tRNA(Glu) + NADPH + H+ <=> (S)-4-Amino-5-oxopentanoate + tRNA(Glu) + NADP+ (R04109, EC 1.2.1.70). Catalysed by glutamyl-tRNA reductase: TU94_18640.
2) (S)-4-Amino-5-oxopentanoate => 5-Aminolevulinate. 5-Aminolevulinate <=> (S)-4-Amino-5-oxopentanoate (R02272, EC 5.4.3.8). Catalysed by glutamate-1-semialdehyde 2,1-aminomutase: TU94_18800.
3) 5-Aminolevulinate => Porphobilinogen. 2 5-Aminolevulinate <=> Porphobilinogen + 2 H2O (R00036, EC 4.2.1.24). Catalysed by porphobilinogen synthase: TU94_18700.
4) Porphobilinogen => Hydroxymethylbilane. 4 Porphobilinogen + H2O <=> Hydroxymethylbilane + 4 Ammonia (R00084, EC 2.5.1.61). Catalysed by hydroxymethylbilane synthase: TU94_01715, TU94_18645.
5) Hydroxymethylbilane => Uroporphyrinogen III. Hydroxymethylbilane <=> Uroporphyrinogen III + H2O (R03165, EC 4.2.1.75). Catalysed by uroporphyrinogen-III synthase: TU94_12880; uroporphyrinogen III methyltransferase / synthase: TU94_18650.
6) Uroporphyrinogen III => Coproporphyrinogen III. Uroporphyrinogen III <=> Coproporphyrinogen III + 4 CO2 (R03197, EC 4.1.1.37). Catalysed by uroporphyrinogen decarboxylase: TU94_25645.
7) Coproporphyrinogen III => Coproporphyrin III. Coproporphyrinogen III + 3 Oxygen <=> Coproporphyrin III + 3 Hydrogen peroxide (R04178, EC 1.3.3.15). Catalysed by protoporphyrinogen/coproporphyrinogen III oxidase: TU94_25805.
8) Coproporphyrin III => Fe-coproporphyrin III. Fe-coproporphyrin III + 2 H+ <=> Coproporphyrin III + Fe2+ (R11329, EC 4.99.1.9). Catalysed by protoporphyrin/coproporphyrin ferrochelatase: TU94_24840.
9) Fe-coproporphyrin III => Heme. Fe-coproporphyrin III + 2 Hydrogen peroxide <=> Heme + 2 CO2 + 4 H2O (R11522, EC 1.3.98.5). Catalysed by hydrogen peroxide-dependent heme synthase: TU94_25810.

[Reaction sequence 3]
1) L-Glutamyl-tRNA(Glu) => (S)-4-Amino-5-oxopentanoate. Reaction R04109 (TU94_18640), as in step 1 of reaction sequence 2.
2) (S)-4-Amino-5-oxopentanoate => 5-Aminolevulinate. Reaction R02272 (TU94_18800), as in step 2 of reaction sequence 2.
3) 5-Aminolevulinate => Porphobilinogen. Reaction R00036 (TU94_18700), as in step 3 of reaction sequence 2.
4) Porphobilinogen => Hydroxymethylbilane. Reaction R00084 (TU94_01715, TU94_18645), as in step 4 of reaction sequence 2.
5) Hydroxymethylbilane => Uroporphyrinogen III. Reaction R03165 (TU94_12880, TU94_18650), as in step 5 of reaction sequence 2.
6) Uroporphyrinogen III => Precorrin 2. 2 S-Adenosyl-L-methionine + Uroporphyrinogen III <=> 2 S-Adenosyl-L-homocysteine + Precorrin 2 (R03194, EC 2.1.1.107). Catalysed by uroporphyrin-III C-methyltransferase / precorrin-2 dehydrogenase / sirohydrochlorin ferrochelatase: TU94_06470; uroporphyrinogen III methyltransferase / synthase: TU94_18650.
7) Precorrin 2 => Sirohydrochlorin. Precorrin 2 + NAD+ <=> Sirohydrochlorin + NADH + H+ (R03947, EC 1.3.1.76). Catalysed by uroporphyrin-III C-methyltransferase / precorrin-2 dehydrogenase / sirohydrochlorin ferrochelatase: TU94_06470.
8) Sirohydrochlorin => Siroheme. Siroheme + 2 H+ <=> Fe2+ + Sirohydrochlorin (R02864, EC 4.99.1.4). Catalysed by uroporphyrin-III C-methyltransferase / precorrin-2 dehydrogenase / sirohydrochlorin ferrochelatase: TU94_06470.

[Reaction sequence 4]
1) L-Aspartate => Iminoaspartate. L-Aspartate + Oxygen <=> Iminoaspartate + Hydrogen peroxide (R00481, EC 1.4.3.16). Catalysed by L-aspartate oxidase: TU94_14820.
2) Iminoaspartate => Quinolinate. Quinolinate + 2 H2O + Orthophosphate <=> Iminoaspartate + Glycerone phosphate (R04292, EC 2.5.1.72). Catalysed by quinolinate synthase: TU94_09400.
3) Quinolinate => Nicotinate D-ribonucleotide. Nicotinate D-ribonucleotide + Diphosphate + CO2 <=> Quinolinate + 5-Phospho-alpha-D-ribose 1-diphosphate (R03348, EC 2.4.2.19). Catalysed by nicotinate-nucleotide pyrophosphorylase (carboxylating): TU94_14815.
4) Nicotinate D-ribonucleotide => Deamino-NAD+. ATP + Nicotinate D-ribonucleotide <=> Diphosphate + Deamino-NAD+ (R03005, EC 2.7.7.18). Catalysed by nicotinate-nucleotide adenylyltransferase: TU94_11160.
5) Deamino-NAD+ => NAD+. ATP + Deamino-NAD+ + Ammonia <=> AMP + Diphosphate + NAD+ (R00189, EC 6.3.1.5). Catalysed by NAD+ synthase: TU94_12000. Alternatively: ATP + Deamino-NAD+ + L-Glutamine + H2O <=> AMP + Diphosphate + NAD+ + L-Glutamate (R00257, EC 6.3.5.1). Catalysed by NAD+ synthase (glutamine-hydrolysing): TU94_09670.

[Reaction sequence 5]
1) Chorismate => 3-[(1-Carboxyvinyl)oxy]benzoate. Chorismate <=> 3-[(1-Carboxyvinyl)oxy]benzoate + H2O (R10666, EC 4.2.1.151). Catalysed by chorismate dehydratase: TU94_18985.
2) 3-[(1-Carboxyvinyl)oxy]benzoate => 6-Amino-6-deoxyfutalosine. S-Adenosyl-L-methionine + 3-[(1-Carboxyvinyl)oxy]benzoate + H2O <=> 6-Amino-6-deoxyfutalosine + L-Methionine + HCO3- (R10667, EC 2.5.1.120). Catalysed by aminodeoxyfutalosine synthase: TU94_18875.
3) 6-Amino-6-deoxyfutalosine => Futalosine. 6-Amino-6-deoxyfutalosine + H2O <=> Futalosine + Ammonia (R10695, EC 3.5.4.40). Catalysed by aminodeoxyfutalosine deaminase: TU94_23890.
4) Futalosine => Dehypoxanthine futalosine. Futalosine + H2O <=> Dehypoxanthine futalosine + Hypoxanthine (R08587, EC 3.2.2.26). Catalysed by futalosine hydrolase: TU94_18475.
5) Dehypoxanthine futalosine => Cyclic dehypoxanthine futalosine. Dehypoxanthine futalosine + S-Adenosyl-L-methionine <=> Cyclic dehypoxanthine futalosine + 5'-Deoxyadenosine + L-Methionine (R08588, EC 1.21.98.1). Catalysed by cyclic dehypoxanthinyl futalosine synthase: TU94_19005.
6) Cyclic dehypoxanthine futalosine => 1,4-Dihydroxy-6-naphthoate. Cyclic dehypoxanthine futalosine <=> 1,4-Dihydroxy-6-naphthoate + Glycerone (R08589, EC 4.1.99.29). Catalysed by 5,8-dihydroxy-2-naphthoate synthase: TU94_18470.

[Reaction sequence 6]
1) UMP <=> UDP. ATP + UMP <=> ADP + UDP (R00158, EC 2.7.4.22). Catalysed by uridylate kinase: TU94_23775.
2) UDP <=> UTP. ATP + UDP <=> ADP + UTP (R00156, EC 2.7.4.6). Catalysed by nucleoside-diphosphate kinase: TU94_11295.
3) UTP => CTP. ATP + UTP + Ammonia <=> ADP + Orthophosphate + CTP (R00571, EC 6.3.4.2). Catalysed by CTP synthase: TU94_07465. Alternatively: ATP + UTP + L-Glutamine + H2O <=> ADP + Orthophosphate + CTP + L-Glutamate (R00573, EC 6.3.4.2). Catalysed by CTP synthase: TU94_07465.
4) CTP <=> CDP. ATP + CDP <=> ADP + CTP (R00570, EC 2.7.4.6). Catalysed by nucleoside-diphosphate kinase: TU94_11295.

[Reaction sequence 7]
1) L-Valine <=> 3-Methyl-2-oxobutanoic acid. L-Valine + 2-Oxoglutarate <=> 3-Methyl-2-oxobutanoic acid + L-Glutamate (R01214, EC 2.6.1.42). Catalysed by branched-chain amino acid aminotransferase: TU94_06410, TU94_23320.
2) 3-Methyl-2-oxobutanoic acid => 2-Dehydropantoate. 5,10-Methylenetetrahydrofolate + 3-Methyl-2-oxobutanoic acid + H2O <=> Tetrahydrofolate + 2-Dehydropantoate (R01226, EC 2.1.2.11). Catalysed by 3-methyl-2-oxobutanoate hydroxymethyltransferase: TU94_09800.
3) 2-Dehydropantoate => (R)-Pantoate. (R)-Pantoate + NADP+ <=> 2-Dehydropantoate + NADPH + H+ (R02472, EC 1.1.1.169). Catalysed by 2-dehydropantoate 2-reductase: TU94_10140.
4) New starting compound: L-Aspartate => beta-Alanine. L-Aspartate <=> beta-Alanine + CO2 (R00489, EC 4.1.1.11). Catalysed by aspartate 1-decarboxylase: TU94_30210.
5) (R)-Pantoate + beta-Alanine => Pantothenate. ATP + (R)-Pantoate + beta-Alanine <=> AMP + Diphosphate + Pantothenate (R02473, EC 6.3.2.1). Catalysed by pantoate--beta-alanine ligase: TU94_14825.

[Reaction sequence 8]
1) Pantothenate => D-4'-Phosphopantothenate. ATP + Pantothenate <=> ADP + D-4'-Phosphopantothenate (R03018, EC 2.7.1.33). Catalysed by type I pantothenate kinase: TU94_19700; type III pantothenate kinase: TU94_14810.
2) D-4'-Phosphopantothenate => (R)-4'-Phosphopantothenoyl-L-cysteine. CTP + D-4'-Phosphopantothenate + L-Cysteine <=> CMP + Diphosphate + (R)-4'-Phosphopantothenoyl-L-cysteine (R04231, EC 6.3.2.5). Catalysed by phosphopantothenoylcysteine decarboxylase / phosphopantothenate---cysteine ligase: TU94_06065.
3) (R)-4'-Phosphopantothenoyl-L-cysteine => Pantetheine 4'-phosphate. (R)-4'-Phosphopantothenoyl-L-cysteine <=> Pantetheine 4'-phosphate + CO2 (R03269, EC 4.1.1.36). Catalysed by phosphopantothenoylcysteine decarboxylase / phosphopantothenate---cysteine ligase: TU94_06065.
4) Pantetheine 4'-phosphate => Dephospho-CoA. ATP + Pantetheine 4'-phosphate <=> Diphosphate + Dephospho-CoA (R03035, EC 2.7.7.3). Catalysed by pantetheine-phosphate adenylyltransferase: TU94_23560.
5) Dephospho-CoA => CoA. ATP + Dephospho-CoA <=> ADP + CoA (R00130, EC 2.7.1.24). Catalysed by dephospho-CoA kinase: TU94_08560.

[Reaction sequence 9]
1) IMP => N6-(1,2-Dicarboxyethyl)-AMP. GTP + IMP + L-Aspartate <=> GDP + Orthophosphate + N6-(1,2-Dicarboxyethyl)-AMP (R01135, EC 6.3.4.4). Catalysed by adenylosuccinate synthase: TU94_15540.
2) N6-(1,2-Dicarboxyethyl)-AMP => AMP. N6-(1,2-Dicarboxyethyl)-AMP <=> Fumarate + AMP (R01083, EC 4.3.2.2). Catalysed by adenylosuccinate lyase: TU94_05150.
3) AMP => ADP. ATP + AMP <=> 2 ADP (R00127, EC 2.7.4.3). Catalysed by adenylate kinase: TU94_19625.
4) ADP => ATP. ATP + NDP <=> ADP + Nucleoside triphosphate (R00331, EC 2.7.4.6). Catalysed by nucleoside-diphosphate kinase: TU94_11295.

[Reaction sequence 10]
1) Octanoyl-[acp] => [Lipoyl-carrier protein E2]-N6-octanoyl-L-lysine. Octanoyl-[acp] + Lipoyl-carrier protein E2 <=> [Lipoyl-carrier protein E2]-N6-octanoyl-L-lysine + Acyl-carrier protein (R12427, EC 2.3.1.181). Catalysed by lipoyl(octanoyl) transferase: TU94_09540.
2) [Lipoyl-carrier protein E2]-N6-octanoyl-L-lysine => Enzyme N6-(dihydrolipoyl)lysine. [Lipoyl-carrier protein E2]-N6-octanoyl-L-lysine + [Fe-S] cluster scaffold protein carrying a [4Fe-4S]2+ cluster + 2 S-Adenosyl-L-methionine + 2 Reduced [2Fe-2S] ferredoxin + 8 H+ <=> Enzyme N6-(dihydrolipoyl)lysine + [Fe-S] cluster scaffold protein + 2 Hydrogen sulfide + 4 Fe2+ + 2 L-Methionine + 2 5'-Deoxyadenosine + 2 Oxidized [2Fe-2S] ferredoxin (R12423, EC 2.8.1.8). Catalysed by lipoyl synthase: TU94_09545.
3) From the substrate of step 1: Octanoyl-[acp] => [Glycine cleavage system H]-N6-octanoyl-L-lysine. Octanoyl-[acp] + Glycine cleavage system H <=> [Glycine cleavage system H]-N6-octanoyl-L-lysine + Acyl-carrier protein (R12428, EC 2.3.1.181). Catalysed by lipoyl(octanoyl) transferase: TU94_09540.
4) [Glycine cleavage system H]-N6-octanoyl-L-lysine => Dihydrolipoylprotein. [Glycine cleavage system H]-N6-octanoyl-L-lysine + [Fe-S] cluster scaffold protein carrying a [4Fe-4S]2+ cluster + 2 S-Adenosyl-L-methionine + 2 Reduced [2Fe-2S] ferredoxin + 8 H+ <=> Dihydrolipoylprotein + [Fe-S] cluster scaffold protein + 2 Hydrogen sulfide + 4 Fe2+ + 2 L-Methionine + 2 5'-Deoxyadenosine + 2 Oxidized [2Fe-2S] ferredoxin (R12424, EC 2.8.1.8). Catalysed by lipoyl synthase: TU94_09545.

[Reaction sequence 11]
1) Uroporphyrinogen III => Precorrin 2. Reaction R03194 (TU94_06470, TU94_18650), as in step 6 of reaction sequence 3.
2) Precorrin 2 => Sirohydrochlorin. Reaction R03947 (TU94_06470), as in step 7 of reaction sequence 3.
3) Sirohydrochlorin => Cobalt-sirohydrochlorin. Sirohydrochlorin + Cobalt ion <=> Cobalt-sirohydrochlorin + 2 H+ (R05807, EC 4.99.1.3). Catalysed by sirohydrochlorin cobaltochelatase: TU94_07890.
4) Cobalt-sirohydrochlorin => Cobalt-factor III. Cobalt-sirohydrochlorin + S-Adenosyl-L-methionine <=> Cobalt-factor III + S-Adenosyl-L-homocysteine (R05808, EC 2.1.1.151). Catalysed by precorrin-2/cobalt-factor-2 C20-methyltransferase: TU94_07865.
5) Cobalt-factor III => Cobalt-precorrin 4. S-Adenosyl-L-methionine + Cobalt-factor III + Reduced acceptor <=> S-Adenosyl-L-homocysteine + Cobalt-precorrin 4 + Acceptor (R11580, EC 2.1.1.272). Catalysed by cobalt-precorrin 5A hydrolase / cobalt-factor III methyltransferase / precorrin-3B C17-methyltransferase: TU94_07885.
6) Cobalt-precorrin 4 => Cobalt-precorrin 5A. Cobalt-precorrin 4 + S-Adenosyl-L-methionine <=> Cobalt-precorrin 5A + S-Adenosyl-L-homocysteine (R05810, EC 2.1.1.271). Catalysed by precorrin-4/cobalt-precorrin-4 C11-methyltransferase: TU94_07875.
7) Cobalt-precorrin 5A => Cobalt-precorrin 5B. Cobalt-precorrin 5A + H2O <=> Cobalt-precorrin 5B + Acetaldehyde (R07772, EC 3.7.1.12). Catalysed by cobalt-precorrin 5A hydrolase / cobalt-factor III methyltransferase / precorrin-3B C17-methyltransferase: TU94_07885.
8) Cobalt-precorrin 5B => Cobalt-precorrin 6. Cobalt-precorrin 5B + S-Adenosyl-L-methionine <=> Cobalt-precorrin 6 + S-Adenosyl-L-homocysteine (R07773, EC 2.1.1.195). Catalysed by cobalt-precorrin-5B (C1)-methyltransferase: TU94_30100.
9) Cobalt-precorrin 6 => Cobalt-dihydro-precorrin 6. Cobalt-precorrin 6 + NADH + H+ <=> Cobalt-dihydro-precorrin 6 + NAD+ (R05812, EC 1.3.1.106). Catalysed by precorrin-6A/cobalt-precorrin-6A reductase: TU94_30105.
10) Cobalt-dihydro-precorrin 6 => Cobalt-precorrin 7. Cobalt-dihydro-precorrin 6 + S-Adenosyl-L-methionine <=> Cobalt-precorrin 7 + S-Adenosyl-L-homocysteine + CO2 (R07774, EC 2.1.1.196). Catalysed by precorrin-6B C5,15-methyltransferase / cobalt-precorrin-6B C5,C15-methyltransferase: TU94_06480, TU94_07880.
11) Cobalt-precorrin 7 => Cobalt-precorrin 8. Cobalt-precorrin 7 + S-Adenosyl-L-methionine <=> Cobalt-precorrin 8 + S-Adenosyl-L-homocysteine (R07775, EC 2.1.1.289). Catalysed by precorrin-6B C5,15-methyltransferase / cobalt-precorrin-6B C5,C15-methyltransferase: TU94_06480, TU94_07880.
12) Cobalt-precorrin 8 <=> Cobyrinate (R05814, EC 5.4.99.60). Catalysed by precorrin-8X/cobalt-precorrin-8 methylmutase: cobH (TU94_30110).
13) Cobyrinate => Cob(II)yrinate a,c diamide. Cobyrinate + 2 L-Glutamine + 2 ATP + 2 H2O <=> Cob(II)yrinate a,c diamide + 2 L-Glutamate + 2 ADP + 2 Orthophosphate (R05815, EC 6.3.5.11). Catalysed by cobyrinic acid a,c-diamide synthase: TU94_07860.

[Reaction sequence 12 (genes listed for only part of it)]
1) Uroporphyrinogen III => Precorrin 2. Reaction R03194 (TU94_06470, TU94_18650), as in step 6 of reaction sequence 3.
2) Precorrin 2 => Precorrin 3A. S-Adenosyl-L-methionine + Precorrin 2 <=> S-Adenosyl-L-homocysteine + Precorrin 3A + H+ (R03948, EC 2.1.1.130). Catalysed by precorrin-2/cobalt-factor-2 C20-methyltransferase: TU94_07865.
3) Precorrin 3A => Precorrin 3B. Reaction R05217. No gene is listed for this step.
4) Precorrin 3B => Precorrin 4. S-Adenosyl-L-methionine + Precorrin 3B <=> S-Adenosyl-L-homocysteine + Precorrin 4 (R05180, EC 2.1.1.131). Catalysed by cobalt-precorrin 5A hydrolase / cobalt-factor III methyltransferase / precorrin-3B C17-methyltransferase: TU94_07885.
5) Precorrin 4 => Precorrin 5. S-Adenosyl-L-methionine + Precorrin 4 <=> S-Adenosyl-L-homocysteine + Precorrin 5 (R05181, EC 2.1.1.133). Catalysed by precorrin-4/cobalt-precorrin-4 C11-methyltransferase: TU94_07875.
6) Precorrin 5 => Precorrin 6X. Precorrin 6X + Acetate + S-Adenosyl-L-homocysteine <=> Precorrin 5 + S-Adenosyl-L-methionine + H2O (R05219, EC 2.1.1.152). Catalysed by precorrin-6A synthase: TU94_29510.
7) Precorrin 6X => Precorrin 6Y. Precorrin 6Y + NADP+ <=> Precorrin 6X + NADPH + H+ (R05150, EC 1.3.1.54). Catalysed by precorrin-6A/cobalt-precorrin-6A reductase: TU94_30105.
8) Precorrin 6Y => Precorrin 8X. 2 S-Adenosyl-L-methionine + Precorrin 6Y <=> 2 S-Adenosyl-L-homocysteine + Precorrin 8X + CO2 (R05149, EC 2.1.1.132). Catalysed by precorrin-6B C5,15-methyltransferase / cobalt-precorrin-6B C5,C15-methyltransferase: TU94_06480, TU94_07880.
9) Precorrin 8X <=> Hydrogenobyrinate (R05177, EC 5.4.99.61). Catalysed by precorrin-8X/cobalt-precorrin-8 methylmutase: cobH.
10) Hydrogenobyrinate => Hydrogenobyrinate a,c diamide. Hydrogenobyrinate + 2 L-Glutamine + 2 ATP + 2 H2O <=> Hydrogenobyrinate a,c diamide + 2 Orthophosphate + 2 L-Glutamate + 2 ADP (R05224, EC 6.3.5.9). Catalysed by cobyrinic acid a,c-diamide synthase: TU94_07860.
11) Hydrogenobyrinate a,c diamide => Cob(II)yrinate a,c diamide. Hydrogenobyrinate a,c diamide + Cobalt ion + ATP + H2O <=> Cob(II)yrinate a,c diamide + Orthophosphate + ADP + H+ (R05227, EC 6.6.1.2). Catalysed by cobaltochelatase CobN: cobN (TU94_07845).

[Reaction sequence 13 (genes listed for only part of it)]
1) L-Glutamate => L-Glutamyl-tRNA(Glu). tRNA(Glu) + L-Glutamate + ATP <=> L-Glutamyl-tRNA(Glu) + Diphosphate + AMP (R05578, EC 6.1.1.17). Catalysed by glutamyl-tRNA synthetase: TU94_23425.
2) L-Glutamyl-tRNA(Glu) => (S)-4-Amino-5-oxopentanoate. Reaction R04109 (TU94_18640), as in step 1 of reaction sequence 2.
3) (S)-4-Amino-5-oxopentanoate => 5-Aminolevulinate. Reaction R02272 (TU94_18800), as in step 2 of reaction sequence 2.
4) 5-Aminolevulinate => Porphobilinogen. Reaction R00036 (TU94_18700), as in step 3 of reaction sequence 2.
5) Porphobilinogen => Hydroxymethylbilane. Reaction R00084 (TU94_01715, TU94_18645), as in step 4 of reaction sequence 2.
6) Hydroxymethylbilane => Uroporphyrinogen III. Reaction R03165 (TU94_12880, TU94_18650), as in step 5 of reaction sequence 2.
7) Uroporphyrinogen III => Coproporphyrinogen III. Reaction R03197 (TU94_25645), as in step 6 of reaction sequence 2.
8) Coproporphyrinogen III => Protoporphyrinogen IX. Reaction R03220 or R06895. No gene is listed for this step.
9) Protoporphyrinogen IX => Protoporphyrin. Protoporphyrinogen IX + 3 Oxygen <=> Protoporphyrin + 3 Hydrogen peroxide (R03222, EC 1.3.3.4). Catalysed by protoporphyrinogen/coproporphyrinogen III oxidase: TU94_25805.
10) Protoporphyrin => Heme. Protoporphyrin + Fe2+ <=> Heme + 2 H+ (R00310, EC 4.98.1.1). Catalysed by protoporphyrin/coproporphyrin ferrochelatase: TU94_24840.

[Reaction sequence 14 (genes listed for only part of it)]
1) GTP => 2,5-Diamino-6-(5-phospho-D-ribosylamino)pyrimidin-4(3H)-one. GTP + 4 H2O <=> Formate + 2,5-Diamino-6-(5-phospho-D-ribosylamino)pyrimidin-4(3H)-one + 2 Orthophosphate (R00425, EC 3.5.4.25). Catalysed by 3,4-dihydroxy 2-butanone 4-phosphate synthase / GTP cyclohydrolase II: TU94_05955.
2) 2,5-Diamino-6-(5-phospho-D-ribosylamino)pyrimidin-4(3H)-one => 5-Amino-6-(5'-phosphoribosylamino)uracil. Reaction R03459. No gene is listed for this step.

The pathway described above: Biosynthesis of cofactors - Streptomyces cyaneogriseus
KEGG pathway scw01240
Class: Pathway map
